Cardiolipin Biosynthesis CL(a-13:0/i-14:0/17:0/a-17:0) (PW396990)

Organism: Homo sapiens
Category: Metabolic

Description:
Cardiolipin (CL) is an important component of the inner mitochondrial membrane where it constitutes about 20% of the total lipid composition. It is essential for the optimal function of numerous enzymes that are involved in mitochondrial energy metabolism (Wikipedia). Cardiolipin biosynthesis occurs mainly in the mitochondria, but there also exists an alternative synthesis route for CDP-diacylglycerol that takes place in the endoplasmic reticulum. This second route may supplement this pathway. All membrane-localized enzymes are coloured dark green in the image. First, dihydroxyacetone phosphate (or glycerone phosphate) from glycolysis is used by the cytosolic enzyme glycerol-3-phosphate dehydrogenase [NAD(+)] to synthesize sn-glycerol 3-phosphate. Second, the mitochondrial outer membrane enzyme glycerol-3-phosphate acyltransferase esterifies an acyl-group to the sn-1 position of sn-glycerol 3-phosphate to form 1-acyl-sn-glycerol 3-phosphate (lysophosphatidic acid or LPA). Third, the enzyme 1-acyl-sn-glycerol-3-phosphate acyltransferase converts LPA into phosphatidic acid (PA or 1,2-diacyl-sn-glycerol 3-phosphate) by esterifying an acyl-group to the sn-2 position of the glycerol backbone. PA is then transferred to the inner mitochondrial membrane to continue cardiolipin synthesis. Fourth, magnesium-dependent phosphatidate cytidylyltransferase catalyzes the conversion of PA into CDP-diacylglycerol. Fifth, CDP-diacylglycerol--glycerol-3-phosphate 3-phosphatidyltransferase synthesizes phosphatidylglycerophosphate (PGP). Sixth, phosphatidylglycerophosphatase and protein-tyrosine phosphatase dephosphorylates PGP to form phosphatidylglycerol (PG). Last, cardiolipin synthase catalyzes the synthesis of cardiolipin by transferring a phosphatidyl group from a second CDP-diacylglycerol to PG. It requires a divalent metal cation cofactor.

Reactions among these elements:
1. Dihydroxyacetone phosphate + NADH => Glycerol 3-phosphate + NAD; catalysed by Glycerol-3-phosphate dehydrogenase [NAD(+)], cytoplasmic (GPD1)
2. Anteisotridecanoyl-CoA + Glycerol 3-phosphate => Coenzyme A + LysoPA(a-13:0/0:0); catalysed by Glycerol-3-phosphate acyltransferase (GPAM)
3. LysoPA(a-13:0/0:0) + Isotetradecanoyl-CoA => PA(a-13:0/i-14:0) + Coenzyme A; catalysed by 1-Acyl-sn-glycerol-3-phosphate acyltransferase epsilon (AGPAT5)
4. Cytidine triphosphate + PA(a-13:0/i-14:0) => Pyrophosphate + CDP-DG(a-13:0/i-14:0); catalysed by Phosphatidate cytidylyltransferase 2 (CDS2)
5. CDP-DG(a-13:0/i-14:0) + Glycerol 3-phosphate => PGP(a-13:0/i-14:0) + Cytidine monophosphate; catalysed by CDP-diacylglycerol--glycerol-3-phosphate 3-phosphatidyltransferase, mitochondrial (PGS1)

Proteins:
Glycerol-3-phosphate dehydrogenase [NAD(+)], cytoplasmic (GPD1, P21695); 1-Acyl-sn-glycerol-3-phosphate acyltransferase epsilon (AGPAT5, Q9NUQ2); Phosphatidate cytidylyltransferase 2 (CDS2, O95674); CDP-diacylglycerol--glycerol-3-phosphate 3-phosphatidyltransferase, mitochondrial (PGS1, Q32NB8); Phosphatidylglycerophosphatase and protein-tyrosine phosphatase 1 (PTPMT1, Q8WUK0); Cardiolipin synthase (CRLS1, Q9UJA2); Glycerol-3-phosphate acyltransferase

Genes in the diagram:
GPAM

Metabolites:
Anteisotridecanoyl-CoA; CDP-DG(a-13:0/i-14:0); Coenzyme A; Cytidine monophosphate; Cytidine triphosphate; Dihydroxyacetone phosphate; Glycerol 3-phosphate; Hydrogen Ion; Isotetradecanoyl-CoA; LysoPA(a-13:0/0:0); NAD; NADH; PA(a-13:0/i-14:0); PG(16:0/16:0); PGP(a-13:0/i-14:0); Phosphate; Pyrophosphate; Water

References:
PMID 16678169, PMID 21173190, PMID 22409430, PMID 18238778